# Phenylalanine metabolism - Streptococcus suis SC070731 (serotype 2)
KEGG pathway ssus00360
Organism: Streptococcus suis SC070731 (serotype 2) (Prokaryotes > Bacteria > Bacilli > Streptococcus)
Genes are placed on KEGG's reference pathway by orthology. The organism may not use every step.
Class: Metabolism > Amino acid metabolism

## Reactions
* Phenylpyruvate <=> L-Phenylalanine. L-Phenylalanine + 2-Oxoglutarate <=> Phenylpyruvate + L-Glutamate (R00694, EC 2.6.1.9). Catalysed by histidinol-phosphate aminotransferase: NJAUSS_0861.
* 2-Phenylacetamide => Phenylacetic acid. 2-Phenylacetamide + H2O <=> Phenylacetic acid + Ammonia (R02540, EC 3.5.1.4). Catalysed by amidase: NJAUSS_0291.
